Ubiquinone and other terpenoid-quinone biosynthesis - Helicobacter pylori Shi112
KEGG pathway hhp00130
Organism: Helicobacter pylori Shi112 (Prokaryotes > Bacteria > Campylobacterota > Helicobacter)
The steps and any description are KEGG's general ones. This genome's genes are matched to them by orthology.
Class: Metabolism > Metabolism of cofactors and vitamins

Ubiquinone (UQ), also called coenzyme Q, and plastoquinone (PQ) are electron carriers in oxidative phosphorylation and photosynthesis, respectively. The quinoid nucleus of ubiquinone is derived from the shikimate pathway; 4-hydroxybenzoate is directly formed from chorismate in bacteria, while it can be formed from either chorismate or tyrosine in yeast. The following biosynthesis of terpenoid moiety involves reactions of prenylation, decarboxylation, and three hydroxylations alternating with three methylations. The order of these reactions are somewhat different between bacteria and yeast. Phylloquinone (vitamin K1), menaquinone (vitamin K2), and tocopherol (vitamin E) are fat-soluble vitamins. Phylloquinone is a compound present in all photosynthetic plants serving as a cofactor for photosystem I-mediated electron transport. Menaquinone is an obligatory component of the electron-transfer pathway in bacteria.

## Menaquinone biosynthesis, modified futalosine pathway (module M00931, complete in this genome)
1) Chorismate => 3-[(1-Carboxyvinyl)oxy]benzoate. Chorismate <=> 3-[(1-Carboxyvinyl)oxy]benzoate + H2O (R10666, EC 4.2.1.151). Catalysed by chorismate dehydratase: HPSH112_03105.
2) 3-[(1-Carboxyvinyl)oxy]benzoate => 6-Amino-6-deoxyfutalosine. S-Adenosyl-L-methionine + 3-[(1-Carboxyvinyl)oxy]benzoate + H2O <=> 6-Amino-6-deoxyfutalosine + L-Methionine + HCO3- (R10667, EC 2.5.1.120). Catalysed by aminodeoxyfutalosine synthase: HPSH112_03740.
3) 6-Amino-6-deoxyfutalosine => Dehypoxanthine futalosine. 6-Amino-6-deoxyfutalosine + H2O <=> Dehypoxanthine futalosine + Adenine (R10668, EC 3.2.2.30). Catalysed by adenosylhomocysteine/aminodeoxyfutalosine nucleosidase: HPSH112_00430.
4) Dehypoxanthine futalosine => Cyclic dehypoxanthine futalosine. Dehypoxanthine futalosine + S-Adenosyl-L-methionine <=> Cyclic dehypoxanthine futalosine + 5'-Deoxyadenosine + L-Methionine (R08588, EC 1.21.98.1). Catalysed by cyclic dehypoxanthinyl futalosine synthase: HPSH112_03730.
5) Cyclic dehypoxanthine futalosine => 1,4-Dihydroxy-6-naphthoate. Cyclic dehypoxanthine futalosine <=> 1,4-Dihydroxy-6-naphthoate + Glycerone (R08589, EC 4.1.99.29). Catalysed by 5,8-dihydroxy-2-naphthoate synthase: HPSH112_00745.

## Further reactions
  4-Hydroxybenzoate + all-trans-Polyprenyl diphosphate => 4-Hydroxy-3-polyprenylbenzoate. all-trans-Polyprenyl diphosphate + 4-Hydroxybenzoate <=> 4-Hydroxy-3-polyprenylbenzoate + Diphosphate (R05000, EC 2.5.1.39). Catalysed by 4-hydroxybenzoate polyprenyltransferase: ubiA (HPSH112_06820).
  2-Methoxy-6-all-trans-polyprenyl-1,4-benzoquinol => 5-Methoxy-2-methyl-3-(all-trans-polyprenyl)benzene-1,4-diol. S-Adenosyl-L-methionine + 2-Methoxy-6-all-trans-polyprenyl-1,4-benzoquinol <=> S-Adenosyl-L-homocysteine + 5-Methoxy-2-methyl-3-(all-trans-polyprenyl)benzene-1,4-diol (R09737, EC 2.1.1.201). Catalysed by demethylmenaquinone methyltransferase / 2-methoxy-6-polyprenyl-1,4-benzoquinol methylase: ubiE (HPSH112_07510).
  Demethylmenaquinol => Menaquinol. Demethylmenaquinol + S-Adenosyl-L-methionine <=> Menaquinol + S-Adenosyl-L-homocysteine (R09736, EC 2.1.1.163). Catalysed by demethylmenaquinone methyltransferase / 2-methoxy-6-polyprenyl-1,4-benzoquinol methylase: ubiE.
  4-Hydroxy-3-polyprenylbenzoate => 2-Polyprenylphenol. 2-Polyprenylphenol + CO2 <=> 4-Hydroxy-3-polyprenylbenzoate (R04985, EC 4.1.1.98). Catalysed by 4-hydroxy-3-polyprenylbenzoate decarboxylase: HPSH112_05235; flavin prenyltransferase: HPSH112_07475.
  6-Amino-6-deoxyfutalosine => Futalosine. 6-Amino-6-deoxyfutalosine + H2O <=> Futalosine + Ammonia (R10695, EC 3.5.4.40). Catalysed by aminodeoxyfutalosine deaminase: HPSH112_01635.
  2-Polyprenyl-6-methoxy-1,4-benzoquinone + S-Adenosyl-L-methionine <=> 2-Polyprenyl-3-methyl-6-methoxy-1,4-benzoquinone + S-Adenosyl-L-homocysteine (R08774). Catalysed by demethylmenaquinone methyltransferase / 2-methoxy-6-polyprenyl-1,4-benzoquinol methylase: ubiE.

## Modules complete in this genome
  Menaquinone biosynthesis, modified futalosine pathway (M00931)
